# Cell cycle - Caulobacter - Sphingopyxis sp. YF1
KEGG pathway spyf04112
Organism: Sphingopyxis sp. YF1 (Prokaryotes > Bacteria > Alphaproteobacteria > Sphingopyxis)
Projected from a reference pathway through KEGG orthologs, so not all of it need apply to this organism.
Class: Cellular Processes > Cell growth and death

Interactions and regulation (reference wiring, genes placed by orthology)
- dnaA induces expression of EAO27_05810 [dnaB].
- EAO27_06365 [lon] inhibits EAO27_06845 [ccrM].
- The complex of clpP + clpX inhibits EAO27_02065 [ctrA].
- The complex of clpP + clpX inhibits EAO27_07635 [cpdR].
- EAO27_02065 [ctrA] induces expression of EAO27_17020 [divK], EAO27_03885 [ftsQ], ftsZ, ftsA, EAO27_03860 [ftsW], murG, EAO27_06845 [ccrM] and EAO27_14600 [flp]/EAO27_14605 [flp].
- EAO27_17020 [divK] inhibits EAO27_05385 [cckA].
- EAO27_05385 [cckA] activates EAO27_10585 [chpT] by phosphorylation.
- EAO27_10585 [chpT] activates EAO27_02065 [ctrA] by phosphorylation.
- EAO27_10585 [chpT] inhibits EAO27_07635 [cpdR] by phosphorylation.

Genes
- EAO27_06365: endopeptidase La [K01338; EC 3.4.21.53]
- clpP (EAO27_15540): (GenBank) ATP-dependent Clp endopeptidase proteolytic subunit ClpP [K01358; EC 3.4.21.92]
- dnaA (EAO27_00005): (GenBank) chromosomal replication initiator protein DnaA [K02313]
- EAO27_05810: replicative DNA helicase [K02314; EC 5.6.2.3]
- murG (EAO27_03865): (GenBank) undecaprenyldiphospho-muramoylpentapeptide beta-N-acetylglucosaminyltransferase [K02563; EC 2.4.1.227]
- EAO27_14600: Flp family type IVb pilin [K02651]
- EAO27_14605: Flp family type IVb pilin [K02651]
- ftsZ (EAO27_03895): (GenBank) cell division protein FtsZ [K03531]
- clpX (EAO27_15545): (GenBank) ATP-dependent Clp protease ATP-binding subunit ClpX [K03544]
- EAO27_03860: cell division protein FtsW [K03588; EC 2.4.99.28]
- EAO27_03885: FtsQ-type POTRA domain-containing protein [K03589]
- ftsA (EAO27_03890): (GenBank) cell division protein FtsA [K03590]
- EAO27_17020: response regulator [K11443]
- rseP (EAO27_03485): (GenBank) RIP metalloprotease RseP [K11749; EC 3.4.24.-]
- EAO27_06845: site-specific DNA-methyltransferase [K13581; EC 2.1.1.72]
- EAO27_02065: DNA-binding response regulator [K13584]
- EAO27_05385: response regulator [K13587; EC 2.7.13.3]
- EAO27_10585: histidine phosphotransferase [K13588]
- EAO27_07635: response regulator [K13589]
